Glutamate metabolism in Sarcina nov ERR2230135
Subsystem of AGORA2 Sarcina nov ERR2230135, a genome-scale metabolic model of Sarcina nov ERR2230135, version 2.01. It holds 5 reactions and 11 genes.

1. glutamate racemase, EC 5.1.1.3
   D-Glutamate <-> L-glutamate  (cytosol)
   Genes: ERR2230135.contigs.RAST.CDS.1000
   MetaNetX MNXR31606

2. Glutamine Synthetase, EC 6.3.1.2
   ATP + L-glutamate + Ammonium -> ADP + L-glutamine + proton + hydrogenphosphate  (cytosol)
   Genes: ERR2230135.contigs.RAST.CDS.999 or ERR2230135.contigs.RAST.CDS.2065 or ERR2230135.contigs.RAST.CDS.2063
   Rhea 16172; KEGG R00253; MetaNetX MNXR100024

3. glutaminase, EC 1.4.1.13, 1.4.7.1, 3.5.1.2, 3.5.1.38, 4.3.3.6, 6.3.4.2, 6.3.5.2, 6.3.5.4, 6.3.5.5
   L-glutamine + Water -> L-glutamate + Ammonium  (cytosol)
   Genes: ERR2230135.contigs.RAST.CDS.2757 or ERR2230135.contigs.RAST.CDS.1848
   Rhea 15892; KEGG R00256; MetaNetX MNXR100030

4. glutamate dehydrogenase (NADP), EC 1.4.1.4
   L-glutamate + Water + Nicotinamide adenine dinucleotide phosphate <-> 2-Oxoglutarate + proton + Nicotinamide adenine dinucleotide phosphate - reduced + Ammonium  (cytosol)
   Genes: ERR2230135.contigs.RAST.CDS.3461
   MetaNetX MNXR82980

5. L-Glutamate:NADP+ oxidoreductase (transaminating), EC 1.4.1.13
   2 L-glutamate + Nicotinamide adenine dinucleotide phosphate <-> 2-Oxoglutarate + L-glutamine + proton + Nicotinamide adenine dinucleotide phosphate - reduced  (cytosol)
   Genes: (ERR2230135.contigs.RAST.CDS.730 or ERR2230135.contigs.RAST.CDS.941) and (ERR2230135.contigs.RAST.CDS.731 or ERR2230135.contigs.RAST.CDS.1053)
   MetaNetX MNXR31609